Butanoate metabolism in Flavonifractor sp. An9
Subsystem of 1965664.0 (lanl/friendlyNets), a genome-scale metabolic model of Flavonifractor sp. An9. It holds 5 reactions and 8 genes.
The model file names no subsystems; reactions are grouped by the subsystem or pathway that their identifiers have in BiGG, VMH, KEGG or MetaCyc, so a group may be only a fragment of its pathway.

1. Butanoyl-CoA:acetate CoA-transferase, EC 2.8.3.8
   Butyryl-CoA + Acetate ⇌ Butyrate + Acetyl-CoA  (cytosol)
   Genes: WP_087326358.1 or WP_087389307.1 or WP_087326355.1

2. ATP:butanoate 1-phosphotransferase, EC 2.7.2.7
   ATP + Butyrate ⇌ Butanoylphosphate + ADP  (cytosol)
   Genes: WP_087399623.1

3. rxn02527, EC 1.1.1.-
   Butanal + NADH + H+ ⇌ n-Butanol + NAD  (cytosol)
   Genes: WP_087399613.1

4. Acetoacetate:CoA ligase (AMP-forming), EC 6.2.1.16
   ATP + CoA + Acetoacetate → PPi + AMP + H+ + Acetoacetyl-CoA  (cytosol)
   Genes: WP_087187144.1 or WP_087221605.1

5. Vinylacetyl-CoA delta3-delta2-isomerase, EC 5.3.3.3
   3-Butenoyl-CoA ⇌ Crotonyl-CoA  (cytosol)
   Genes: WP_087399610.1